Path2Models BMID000000140276: Xylene degradation
Organism: Parabacteroides distasonis (strain ATCC 8503 / DSM 20701 / NCTC 11152)
3 reactions and 1 gene.
The model assigns no subsystems; reactions are grouped by the KEGG pathway of their KEGG reaction, so a group may be only a fragment of its pathway. Arrows are two-way because the pipeline did not curate directions.

1. acetaldehyde:NAD+ oxidoreductase (CoA-acetylating) (MNXR353_i), EC 1.2.1.10
   H(+) + NADH(2-) + acetyl-CoA(4-) <-> CoA + acetaldehyde + NAD(+)  (intracellular)
   Genes: MetaCyc_GCNH_2081_MONOMER

2. R05297 (MNXR55808_i), EC 4.2.1.132, 4.2.1.80
   2-Hydroxy-cis-hex-2,4-dienoate + H2O <-> 4-hydroxy-2-oxohexanoate  (intracellular)

3. R05298 (MNXR2998_i), EC 4.1.3.-, 4.1.3.39
   pyruvate + propanal <-> 4-hydroxy-2-oxohexanoate  (intracellular)